AGORA 1.03 Clostridium difficile NAP07: Butanoate metabolism
Organism: Clostridium difficile NAP07
16 reactions and 21 genes.

- 4-Hydroxybutanoate + NAD+ ⇌ H+ + NADH + Succinic semialdehyde in the cytosol. 4-Hydroxybutanoate:NAD+ oxidoreductase, encoded by 525258.3.peg.1740.
- H2O + NAD+ + Succinic semialdehyde ⇌ 2 H+ + NADH + Succinate in the cytosol. succinate-semialdehyde dehydrogenase (NAD), reversible, no gene assigned.
- H2O + NADP+ + Succinic semialdehyde ⇌ 2 H+ + NADPH + Succinate in the cytosol. succinate-semialdehyde dehydrogenase (NADP), reversible, no gene assigned.
- (R)-Acetoin + CoA + NAD+ ⇌ acetaldehyde + Acetyl-CoA + H+ + NADH in the cytosol. acetoin dehydrogenase complex, encoded by 525258.3.peg.3402 and 525258.3.peg.3403 and 525258.3.peg.3404 and 525258.3.peg.3405.
- 4-Hydroxybutanoate + Acetyl-CoA ⇌ 4-Hydroxybutyryl-CoA + acetate in the cytosol. acetyl-CoA: 4-hydroxybutanoate CoA transferase, encoded by 525258.3.peg.1739.
- 4-Hydroxybutyryl-CoA ⇌ 3-Butenoyl-CoA + H2O in the cytosol. 3-hydroxybutyryl-CoA dehydratase, encoded by 525258.3.peg.1737.
- 3-Butenoyl-CoA ⇌ crotonoyl-CoA(4-) in the cytosol. Vinylacetyl-CoA delta3-delta2-isomerase, encoded by 525258.3.peg.1737.
- crotonoyl-CoA(4-) + H+ + NADH → Butanoyl-CoA + NAD+ in the cytosol. acyl-CoA dehydrogenase (butanoyl-CoA), encoded by 525258.3.peg.2031 or 525258.3.peg.3311 or 525258.3.peg.366.
- acetoacetate + Butanoyl-CoA ⇌ Acetoacetyl-CoA + butyrate in the cytosol. butyrate---acetoacetate CoA-transferase, encoded by 525258.3.peg.1364 and 525258.3.peg.1365.
- Acetoacetyl-CoA + H+ + NADPH → (S)-3-hydroxybutanoyl-CoA(4-) + NADP+ in the cytosol. acetoacetyl-CoA reductase reversible, encoded by 525258.3.peg.3307.
- (S)-3-hydroxybutanoyl-CoA(4-) ⇌ (R)-3-hydroxybutanoyl-CoA(4-) in the cytosol. (S)-3-Hydroxybutanoyl-coa[c] 3-epimerase, no gene assigned.
- ATP + butyrate ⇌ ADP + Butanoyl phosphate in the cytosol. Butyrate kinase, reversible (EC 2.7.2.7), encoded by 525258.3.peg.1617 or (525258.3.peg.164 and 525258.3.peg.165) or 525258.3.peg.1671.
- Butanoyl-CoA + phosphate ⇌ Butanoyl phosphate + CoA in the cytosol. Phosphate butyryltransferase (EC 2.3.1.19), encoded by 525258.3.peg.1618 or 525258.3.peg.166 or 525258.3.peg.2115.
- crotonoyl-CoA(4-) + Oxidized ferredoxin + 2 H+ + 2 NADH ⇌ Butanoyl-CoA + Reduced ferredoxin + 2 NAD+ in the cytosol. Conversion of crotonoyl-CoA to butyryl-CoA by Bcd-Etf complex, no gene assigned.
- Reduced ferredoxin [cytosol] + NAD+ [cytosol] ⇌ Oxidized ferredoxin [cytosol] + H+ [extracellular space] + NADH [cytosol]. Ferredoxin:NAD oxidoreductase, generating a proton motive force, no gene assigned.
- (R)-3-hydroxybutyrate + NAD+ ⇌ acetoacetate + H+ + NADH in the cytosol. (R)-3-Hydroxybutanoate:NAD+ oxidoreductase (EC 1.1.1.30), encoded by 525258.3.peg.1363.

Genes: 525258.3.peg.1737, 525258.3.peg.1740, 525258.3.peg.1739, 525258.3.peg.2031, 525258.3.peg.3311, 525258.3.peg.366, 525258.3.peg.3402, 525258.3.peg.3403, 525258.3.peg.3404, 525258.3.peg.3405, 525258.3.peg.1364, 525258.3.peg.1365, 525258.3.peg.1363, 525258.3.peg.1617, 525258.3.peg.164, 525258.3.peg.165, 525258.3.peg.1671, 525258.3.peg.1618, 525258.3.peg.166, 525258.3.peg.2115, 525258.3.peg.3307